KBase model GCF_000006865.1: Oxidative Phosphorylation
Organism: Lactococcus lactis subsp. lactis Il1403
9 reactions and 12 genes.
The model file names no subsystems; reactions are grouped by the subsystem or pathway that their identifiers have in BiGG, VMH, KEGG or MetaCyc, so a group may be only a fragment of its pathway.

1. hydrogenase (ubiquinone-8: 2 protons), EC 1.18.99.1
   2 H+ [cytosol] + H2 [cytosol] + Ubiquinone-8 [cytosol] => 2 H+ [extracellular space] + Ubiquinol-8 [cytosol]
   Genes: L107726

2. quinone reductase, EC 1.6.5.2, 1.6.5.3
   NADH + H+ + 2-Demethylmenaquinone 8 => NAD + 2-Demethylmenaquinol 8  (cytosol)
   Genes: L41335 and L102062 and L170617 and L39857

3. NADH dehydrogenase (demethylmenaquinone-8 & 2.8 protons), EC 1.6.5.3
   NADH [cytosol] + 3.8 H+ [cytosol] + 2-Demethylmenaquinone 8 [cytosol] <=> NAD [cytosol] + 2.8 H+ [extracellular space] + 2-Demethylmenaquinol 8 [cytosol]
   Genes: L196579 and L178227

4. lactate oxidation, EC 1.1.2.3
   L-Lactate + Ubiquinone-8 => Pyruvate + Ubiquinol-8  (cytosol)
   Genes: L0017 and L0018 and L142159

5. NADH dehydrogenase (menaquinone-8 & 0 protons), EC 1.6.5.3
   NADH + H+ + Menaquinone 8 => NAD + Menaquinol 8  (cytosol)
   Genes: L41335 and L102062 and L170617 and L39857

6. cytochrome oxidase bd (menaquinol-8: 2 protons)
   0.5 O2 [cytosol] + 2 H+ [cytosol] + Menaquinol 8 [cytosol] => H2O [cytosol] + 2 H+ [extracellular space] + Menaquinone 8 [cytosol]
   Genes: L107726 or L109201

7. NADH dehydrogenase (menaquinone-8 & 2 protons), EC 1.6.5.3
   NADH [cytosol] + 3 H+ [cytosol] + Menaquinone 8 [cytosol] => NAD [cytosol] + 2 H+ [extracellular space] + Menaquinol 8 [cytosol]
   Genes: L196579 and L178227

8. glycerol-3-phosphate dehydrogenase (menaquinone-8), EC 1.1.99.5
   Glycerol-3-phosphate + Menaquinone 8 => Glycerone-phosphate + Menaquinol 8  (cytosol)
   Genes: L0013

9. L-Lactate dehydrogenase (menaquinone), EC 1.1.2.3
   L-Lactate + Menaquinone 8 => Pyruvate + Menaquinol 8  (cytosol)
   Genes: L142159 and L0018 and L0017